A KEGG organism pathway
Organism: Xanthomonas campestris pv. campestris B100 (Prokaryotes > Bacteria > other Gammaproteobacteria > Xanthomonas)
Derived from the reference map by orthology, which does not show that the pathway is active here.

Reactions
O-1-Alk-1-enyl-2-acyl-sn-glycero-3-phosphoethanolamine => 1-(1-Alkenyl)-sn-glycero-3-phosphoethanolamine. O-1-Alk-1-enyl-2-acyl-sn-glycero-3-phosphoethanolamine + H2O <=> 1-(1-Alkenyl)-sn-glycero-3-phosphoethanolamine + Carboxylate (R07379, EC 3.1.1.4). Catalysed by phospholipase A1/A2: pldA (xcc-b100_2878).
O-1-Alk-1-enyl-2-acyl-sn-glycero-3-phosphoethanolamine => 1-Alkenyl-2-acylglycerol. O-1-Alk-1-enyl-2-acyl-sn-glycero-3-phosphoethanolamine + H2O <=> 1-Alkenyl-2-acylglycerol + Ethanolamine phosphate (R07381, EC 3.1.4.3). Catalysed by phospholipase C: xcc-b100_1159, xcc-b100_3406.
1-Radyl-2-acyl-sn-glycero-3-phosphocholine => 1-Organyl-2-lyso-sn-glycero-3-phosphocholine. 1-Radyl-2-acyl-sn-glycero-3-phosphocholine + H2O <=> 1-Organyl-2-lyso-sn-glycero-3-phosphocholine + Carboxylate (R07387, EC 3.1.1.4). Catalysed by phospholipase A1/A2: pldA.

The pathway described above: Ether lipid metabolism - Xanthomonas campestris pv. campestris B100
KEGG pathway xca00565
Class: Metabolism > Lipid metabolism
